Ether lipid metabolism in Acinetobacter baumannii (strain TCDC-AB0715)
Subsystem of Path2Models BMID000000142428, a genome-scale metabolic model of Acinetobacter baumannii (strain TCDC-AB0715). It holds 6 reactions and 3 genes.
The model assigns no subsystems; reactions are grouped by the KEGG pathway of their KEGG reaction, so a group may be only a fragment of its pathway. Arrows are two-way because the pipeline did not curate directions.

1. Plasmanylcholine 2-acylhydrolase, EC 3.1.1.4
   1-alkyl-sn-glycero-3-phosphocholine + fatty acid anion <=> 2-acyl-1-alkyl-sn-glycero-3-phosphocholine + H2O  (intracellular)
   Genes: ABTW07_2242

2. Acyl-CoA:1-alkyl-sn-glycero-3-phosphocholine O-acyltransferase, EC 2.3.1.23, 2.3.1.63
   1-alkyl-sn-glycero-3-phosphocholine + acyl-CoA <=> CoA + 2-acyl-1-alkyl-sn-glycero-3-phosphocholine  (intracellular)
   Genes: ABTW07_2242

3. Plasmenylethanolamine 2-acylhydrolase, EC 3.1.1.4
   1-(alk-1-enyl)-sn-glycero-3-phosphoethanolamine + fatty acid anion <=> 1-(alk-1-enyl)-2-acyl-sn-glycero-3-phosphoethanolamine + H2O  (intracellular)
   Genes: ABTW07_2242

4. Plasmenylethanolamine ethanolamine phosphohydrolase, EC 3.1.4.3
   H(+) + phosphoethanolamine + 1-O-(alk-1-enyl)-2-O-acylglycerol <=> 1-(alk-1-enyl)-2-acyl-sn-glycero-3-phosphoethanolamine + H2O  (intracellular)
   Genes: ABTW07_0072 or ABTW07_2446

5. Acyl-CoA:1-alkenylglycerophosphoethanolamine O-acyltransferase, EC 2.3.1.121
   CoA + 1-(alk-1-enyl)-2-acyl-sn-glycero-3-phosphoethanolamine <=> acyl-CoA + 1-(alk-1-enyl)-sn-glycero-3-phosphoethanolamine  (intracellular)
   Genes: ABTW07_2242

6. R07384, EC 2.7.8.1
   H(+) + 1-(alk-1-enyl)-2-acyl-sn-glycero-3-phosphoethanolamine + CMP <=> 1-O-(alk-1-enyl)-2-O-acylglycerol + CDP-ethanolamine(1-)  (intracellular)
   Genes: ABTW07_0072 or ABTW07_2446